One subsystem of KBase model GCF_000266905.1, a genome-scale metabolic model of Mycolicibacterium chubuense NBB4: 3 reactions and 4 genes.
The model file names no subsystems; reactions are grouped by the subsystem or pathway that their identifiers have in BiGG, VMH, KEGG or MetaCyc, so a group may be only a fragment of its pathway.

1. ATP:acetate phosphotransferase, EC 2.7.2.1, 2.7.2.15
   ATP + Acetate <=> ADP + Acetylphosphate  (cytosol)
   Genes: MYCCH_RS02310

2. acetyl-CoA:phosphate acetyltransferase, EC 2.3.1.8
   Phosphate + Acetyl-CoA <=> CoA + Acetylphosphate  (cytosol)
   Genes: MYCCH_RS02305

3. Taurine, 2-oxoglutarate:O2 oxidoreductase (sulfite-forming), EC 1.14.11.17
   O2 + 2-Oxoglutarate + Taurine => CO2 + Succinate + Sulfite + Aminoacetaldehyde  (cytosol)
   Genes: MYCCH_RS00705 and MYCCH_RS14955

Genes: MYCCH_RS02310, MYCCH_RS02305, MYCCH_RS00705, MYCCH_RS14955

Subsystem: Taurine and hypotaurine metabolism